Cardiolipin Biosynthesis CL(i-15:0/i-18:0/23:0/23:0) (SMP0465542)

Organism: Homo sapiens
Category: Metabolite Pathway / Metabolic

Summary
Cardiolipin (CL) is an important component of the inner mitochondrial membrane where it constitutes about 20% of the total lipid composition. It is essential for the optimal function of numerous enzymes that are involved in mitochondrial energy metabolism (Wikipedia). Cardiolipin biosynthesis occurs mainly in the mitochondria, but there also exists an alternative synthesis route for CDP-diacylglycerol that takes place in the endoplasmic reticulum. This second route may supplement this pathway. All membrane-localized enzymes are coloured dark green in the image. First, dihydroxyacetone phosphate (or glycerone phosphate) from glycolysis is used by the cytosolic enzyme glycerol-3-phosphate dehydrogenase [NAD(+)] to synthesize sn-glycerol 3-phosphate. Second, the mitochondrial outer membrane enzyme glycerol-3-phosphate acyltransferase esterifies an acyl-group to the sn-1 position of sn-glycerol 3-phosphate to form 1-acyl-sn-glycerol 3-phosphate (lysophosphatidic acid or LPA). Third, the enzyme 1-acyl-sn-glycerol-3-phosphate acyltransferase converts LPA into phosphatidic acid (PA or 1,2-diacyl-sn-glycerol 3-phosphate) by esterifying an acyl-group to the sn-2 position of the glycerol backbone. PA is then transferred to the inner mitochondrial membrane to continue cardiolipin synthesis. Fourth, magnesium-dependent phosphatidate cytidylyltransferase catalyzes the conversion of PA into CDP-diacylglycerol. Fifth, CDP-diacylglycerol--glycerol-3-phosphate 3-phosphatidyltransferase synthesizes phosphatidylglycerophosphate (PGP). Sixth, phosphatidylglycerophosphatase and protein-tyrosine phosphatase dephosphorylates PGP to form phosphatidylglycerol (PG). Last, cardiolipin synthase catalyzes the synthesis of cardiolipin by transferring a phosphatidyl group from a second CDP-diacylglycerol to PG. It requires a divalent metal cation cofactor.

References
PMID 16678169, PMID 21173190, PMID 22409430, PMID 18238778, PMID 16460752, PMID 24549054, PMID 7772607, PMID 14702039, PMID 17974005